Cytochrome metabolism in Mus musculus
Subsystem of Post-synaptic neuron GSMM (SchroederLabWSU/ecMMU1868-TPS), a genome-scale metabolic model of Mus musculus. It holds 39 reactions and 26 genes.

reaction | equation | compartment | EC | gene rule | PMID
4NPHSULT: 4-Nitrophenol Sulfotransferase | 4-Nitrophenolate + 3'-Phosphoadenylyl Sulfate + 27.6475 prot_D3Z2P8 => 4-Nitrophenyl Sulfate + H+ + Adenosine 3,5-Bismonophosphate | cytoplasm | - | Sult1a1 | -
FAH1_EXP_1: Fatty acid omega-hydroxylase | Dodecanoic Acid + H+ + NADPH + Oxygen + 0.0153252 prot_A2A8S8 => H2O + NADP+ + Omega Hydroxy Dodecanoate (N-C12:0) | cytoplasm | - | Cyp4a31 | -
FAH1_EXP_2: Fatty acid omega-hydroxylase | Dodecanoic Acid + H+ + NADPH + Oxygen + 0.295049 prot_A2A8T1 => H2O + NADP+ + Omega Hydroxy Dodecanoate (N-C12:0) | cytoplasm | - | Cyp4a32 | -
FAH1_EXP_3: Fatty acid omega-hydroxylase | Dodecanoic Acid + H+ + NADPH + Oxygen + 0.00094719 prot_Q06772 => H2O + NADP+ + Omega Hydroxy Dodecanoate (N-C12:0) | cytoplasm | - | Cyp4a10 | -
FAH1_EXP_4: Fatty acid omega-hydroxylase | Dodecanoic Acid + H+ + NADPH + Oxygen + 4.42366 prot_A0A087WS15 => H2O + NADP+ + Omega Hydroxy Dodecanoate (N-C12:0) | cytoplasm | - | Cyp4a30b | -
FAH2_EXP_1: Fatty acid omega-hydroxylase | H+ + NADPH + Oxygen + 0.0153252 prot_A2A8S8 + Tetradecanoic Acid => H2O + NADP+ + Omega Hydroxy Tetradecanoate (N-C14:0) | cytoplasm | - | Cyp4a31 | -
FAH2_EXP_2: Fatty acid omega-hydroxylase | H+ + NADPH + Oxygen + 0.295049 prot_A2A8T1 + Tetradecanoic Acid => H2O + NADP+ + Omega Hydroxy Tetradecanoate (N-C14:0) | cytoplasm | - | Cyp4a32 | -
FAH2_EXP_3: Fatty acid omega-hydroxylase | H+ + NADPH + Oxygen + 0.00094719 prot_Q06772 + Tetradecanoic Acid => H2O + NADP+ + Omega Hydroxy Tetradecanoate (N-C14:0) | cytoplasm | - | Cyp4a10 | -
FAH2_EXP_4: Fatty acid omega-hydroxylase | H+ + NADPH + Oxygen + 4.42366 prot_A0A087WS15 + Tetradecanoic Acid => H2O + NADP+ + Omega Hydroxy Tetradecanoate (N-C14:0) | cytoplasm | - | Cyp4a30b | -
FAH3_1_EXP_1: Fatty Acid Omega-Hydroxylase | H+ + Hexadecanoate (N-C16:0) + NADPH + Oxygen + 0.0153252 prot_A2A8S8 => H2O + NADP+ + Omega Hydroxy Hexadecanoate (N-C16:0) | cytoplasm | - | Cyp4a31 | -
FAH3_1_EXP_2: Fatty Acid Omega-Hydroxylase | H+ + Hexadecanoate (N-C16:0) + NADPH + Oxygen + 0.295049 prot_A2A8T1 => H2O + NADP+ + Omega Hydroxy Hexadecanoate (N-C16:0) | cytoplasm | - | Cyp4a32 | -
FAH3_1_EXP_3: Fatty Acid Omega-Hydroxylase | H+ + Hexadecanoate (N-C16:0) + NADPH + Oxygen + 0.00094719 prot_Q06772 => H2O + NADP+ + Omega Hydroxy Hexadecanoate (N-C16:0) | cytoplasm | - | Cyp4a10 | -
FAH3_1_EXP_4: Fatty Acid Omega-Hydroxylase | H+ + Hexadecanoate (N-C16:0) + NADPH + Oxygen + 4.42366 prot_A0A087WS15 => H2O + NADP+ + Omega Hydroxy Hexadecanoate (N-C16:0) | cytoplasm | - | Cyp4a30b | -
P4502A6_EXP_1: Cytochrome P450 2A6 | Coumarin + H+ + NADPH + Oxygen + 0.128863 prot_P15392 => H2O + Umbelliferone + NADP+ | cytoplasm | - | Cyp2a4 | -
P4502A6_EXP_2: Cytochrome P450 2A6 | Coumarin + H+ + NADPH + Oxygen + 0.0342229 prot_F7B9W9 => H2O + Umbelliferone + NADP+ | cytoplasm | - | Cyp2a5 | -
P4502C18: Cytochrome P450 2C18 | Antipyrine + H+ + NADPH + 0.5 Oxygen + 0.127306 prot_Q9D816 => Demethylated Antipyrine + Methanol + NADP+ | cytoplasm | - | Cyp2c55 | -
P4502C19: Cytochrome P450 2C19 | H+ + NADPH + Oxygen + Omeprazole + 0.126443 prot_Q64458 => 5-Hydroxy Omeprazole + H2O + NADP+ | cytoplasm | - | Cyp2c29 | -
P4502C8_EXP_1: Cytochrome P450 2C8 | H+ + NADPH + Oxygen + 0.127608 prot_P56655 + Paclitaxel => H2O + 6 Alpha Hydroxy Taxol/ 6 Alpha Hydroxy Paclitaxel + NADP+ | cytoplasm | - | Cyp2c38 | -
P4502C8_EXP_2: Cytochrome P450 2C8 | H+ + NADPH + Oxygen + 0.126443 prot_Q64458 + Paclitaxel => H2O + 6 Alpha Hydroxy Taxol/ 6 Alpha Hydroxy Paclitaxel + NADP+ | cytoplasm | - | Cyp2c29 | -
P4502C8_EXP_3: Cytochrome P450 2C8 | H+ + NADPH + Oxygen + 0.126695 prot_P56656 + Paclitaxel => H2O + 6 Alpha Hydroxy Taxol/ 6 Alpha Hydroxy Paclitaxel + NADP+ | cytoplasm | - | Cyp2c39 | -
P4502C9_EXP_1: Cytochrome P450 2C9 | H+ + NADPH + Oxygen + 288.067 prot_D6RJ25 + Tolbutamide => 4-Hydroxy Tolbutamide + H2O + NADP+ | cytoplasm | - | Cyp2c66 | -
P4502C9_EXP_2: Cytochrome P450 2C9 | H+ + NADPH + Oxygen + 0.127567 prot_Q148B1 + Tolbutamide => 4-Hydroxy Tolbutamide + H2O + NADP+ | cytoplasm | - | Cyp2c65 | -
P4502D6: Cytochrome P450 2D6 | Debrisoquine + H+ + NADPH + Oxygen + 10.2836 prot_Q91W87 => 4-Hydroxy Debrisoquine + H2O + NADP+ | cytoplasm | - | Cyp2d22 | -
P4502E1: Cytochrome P450 2E1 | 4-Nitrophenolate + H+ + NADPH + Oxygen + 0.113145 prot_A0A1B0GSV7 => 2-Hydroxy-4-Nitrophenolate + H2O + NADP+ | cytoplasm | - | Cyp2e1 | -
P4502F1: Cytochrome P450 2F1 | H+ + NADPH + Naphthalene + Oxygen + 19.4852 prot_P33267 => H2O + NADP+ + Naphthalene Epoxide | cytoplasm | - | Cyp2f2 | -
P4503A4_EXP_1: Cytochrome P450 3A4 | H+ + NADPH + Nifedipine + Oxygen + 0.13059 prot_D3Z707 => H2O + Hydroxy Nifedipine + NADP+ | cytoplasm | - | Cyp3a25 | -
P4503A4_EXP_2: Cytochrome P450 3A4 | H+ + NADPH + Nifedipine + Oxygen + 0.526455 prot_Q3UW87 => H2O + Hydroxy Nifedipine + NADP+ | cytoplasm | - | Cyp3a13 | -
P4503A4_EXP_3: Cytochrome P450 3A4 | H+ + NADPH + Nifedipine + Oxygen + 0.357375 prot_Q2KHL4 => H2O + Hydroxy Nifedipine + NADP+ | cytoplasm | - | Cyp3a16 | -
P4503A4_EXP_4: Cytochrome P450 3A4 | H+ + NADPH + Nifedipine + Oxygen + 3.34191 prot_Q9EQW4 => H2O + Hydroxy Nifedipine + NADP+ | cytoplasm | - | Cyp3a44 | -
P4503A4_EXP_5: Cytochrome P450 3A4 | H+ + NADPH + Nifedipine + Oxygen + 0.304686 prot_Q3UEN8 => H2O + Hydroxy Nifedipine + NADP+ | cytoplasm | - | Cyp3a11 | -
P4503A4_EXP_6: Cytochrome P450 3A4 | H+ + NADPH + Nifedipine + Oxygen + 0.228801 prot_A0A0G2JE14 => H2O + Hydroxy Nifedipine + NADP+ | cytoplasm | - | Cyp3a59 | -
P4503A4_EXP_7: Cytochrome P450 3A4 | H+ + NADPH + Nifedipine + Oxygen + 1.23229 prot_D3YYZ0 => H2O + Hydroxy Nifedipine + NADP+ | cytoplasm | - | Cyp3a57 | -
P4503A4_EXP_8: Cytochrome P450 3A4 | H+ + NADPH + Nifedipine + Oxygen + 0.224103 prot_Q9JMA7 => H2O + Hydroxy Nifedipine + NADP+ | cytoplasm | - | Cyp3a41b | -
P4503A5_EXP_1: Cytochrome P450 3A5 | Aflatoxin B1 + H+ + NADPH + Oxygen + 0.224103 prot_Q9JMA7 => Aflatoxin B1 Exo-8,9-Epoxide + H2O + NADP+ | cytoplasm | - | Cyp3a41b | -
P4503A5_EXP_2: Cytochrome P450 3A5 | Aflatoxin B1 + H+ + NADPH + Oxygen + 0.304686 prot_Q3UEN8 => Aflatoxin B1 Exo-8,9-Epoxide + H2O + NADP+ | cytoplasm | - | Cyp3a11 | -
P4503A5_EXP_3: Cytochrome P450 3A5 | Aflatoxin B1 + H+ + NADPH + Oxygen + 0.131597 prot_Q9JMA7 => Aflatoxin B1 Exo-8,9-Epoxide + H2O + NADP+ | cytoplasm | - | Cyp3a41a | -
P4503A5_EXP_4: Cytochrome P450 3A5 | Aflatoxin B1 + H+ + NADPH + Oxygen + 3.34191 prot_Q9EQW4 => Aflatoxin B1 Exo-8,9-Epoxide + H2O + NADP+ | cytoplasm | - | Cyp3a44 | -
P4503A5_EXP_5: Cytochrome P450 3A5 | Aflatoxin B1 + H+ + NADPH + Oxygen + 0.357375 prot_Q2KHL4 => Aflatoxin B1 Exo-8,9-Epoxide + H2O + NADP+ | cytoplasm | - | Cyp3a16 | -
P4504F123r: Cytochrome p450 4F12/4F2 | Ebastine [endoplasmic_reticulum] + H+ [endoplasmic_reticulum] + NADPH [endoplasmic_reticulum] + Oxygen [endoplasmic_reticulum] + 0.236854 prot_A0A3Q4EC89 [cytoplasm] => Hydroxylated Ebastine [endoplasmic_reticulum] + H2O [endoplasmic_reticulum] + NADP+ [endoplasmic_reticulum] | several | - | Cyp4f14 | -